One subsystem of GCA_013009555.1 (dienerlab/2026_strain_course), a genome-scale metabolic model of an organism or community that the file does not name: 8 reactions and 6 genes.

reaction | equation | compartment | EC | gene rule | PMID
meso-2,6-diaminoheptanedioate carboxy-lyase (L-lysine-forming) | H+ + meso-2,6-Diaminopimelate -> CO2 + L-Lysine | cytosol | 4.1.1.20 | CP046176_1_2878 | -
ATP:L-aspartate 4-phosphotransferase | ATP + L-Aspartate <-> ADP + 4-Phospho-L-aspartate | cytosol | 2.7.2.4 | CP046176_1_2877 or CP046176_1_788 | -
L-Aspartate-4-semialdehyde:NADP+ oxidoreductase (phosphorylating) | Phosphate + NADP + L-Aspartate4-semialdehyde <-> H+ + NADPH + 4-Phospho-L-aspartate | cytosol | 1.2.1.11 | CP046176_1_3454 | -
L-Aspartate-4-semialdehyde hydro-lyase (adding pyruvate and cyclizing) | Pyruvate + L-Aspartate4-semialdehyde -> H+ + H2O + (2S,4S)-4-Hydroxy-2,3,4,5-tetrahydrodipicolinate | cytosol | 4.3.3.7 | CP046176_1_2315 | -
2,3,4,5-Tetrahydrodipicolinate:NAD+ oxidoreductase | H+ + NADH + (2S,4S)-4-Hydroxy-2,3,4,5-tetrahydrodipicolinate -> H2O + NAD + tetrahydrodipicolinate | cytosol | 1.17.1.8 | - | -
2,3,4,5-Tetrahydrodipicolinate:NADP+ oxidoreductase | H+ + NADPH + (2S,4S)-4-Hydroxy-2,3,4,5-tetrahydrodipicolinate -> H2O + NADP + tetrahydrodipicolinate | cytosol | 1.17.1.8 | - | -
meso-2,6-diaminoheptanedioate:NADP+ oxidoreductase (deaminating) | H2O + NADP + meso-2,6-Diaminopimelate <-> H+ + NADPH + NH3 + L-2-Amino-6-oxopimelate | cytosol | 1.4.1.16 | CP046176_1_413 | -
rxn03012 | L-2-Amino-6-oxopimelate -> H+ + H2O + tetrahydrodipicolinate | cytosol | 3.5.99.- | - | -

Subsystem: L-lysine biosynthesis III